One subsystem of Homo sapiens (draeger-lab/SBTabEditor), a genome-scale metabolic model of Homo sapiens: 71 reactions and 4 genes.

1. 35cGMP nuclear transport
   3',5'-Cyclic GMP [cytosol] <-> 3',5'-Cyclic GMP [nucleus]

2. Acetyl CoA transport  nuclear
   Acetyl-CoA [cytosol] <-> Acetyl-CoA [nucleus]

3. Acetylcholin transport, nuclear trhough pores
   Acetylcholine [nucleus] <-> Acetylcholine [cytosol]

4. N-acetylneuraminate nuclear import
   N-Acetylneuraminate [cytosol] -> N-Acetylneuraminate [nucleus]

5. ATP diffusion in nucleus
   ATP [cytosol] <-> ATP [nucleus]

6. Biocytin transport, nuclear
   Biocyt c [cytosol] <-> Biocyt c [nucleus]

7. Biotin transport, nuclear
   Biotin [cytosol] <-> Biotin [nucleus]

8. Choline transport, nuclear through pores
   Choline [cytosol] <-> Choline [nucleus]

9. CMP-Sia nuclear export
   CMP-N-acetylneuraminate [nucleus] -> CMP-N-acetylneuraminate [cytosol]

10. Coenzyme A transport  nuclear
   CoA [cytosol] <-> CoA [nucleus]

11. CTP diffusion in nucleus
   CTP [cytosol] <-> CTP [nucleus]

12. Cytidine  transport in nucleus
   Cytidine [cytosol] <-> Cytidine [nucleus]

13. DATP diffusion in nucleus
   DATP [cytosol] <-> DATP [nucleus]

14. DCTP diffusion in nucleus
   DCTP [cytosol] <-> DCTP [nucleus]

15. DGTP diffusion in nucleus
   DGTP [cytosol] <-> DGTP [nucleus]

16. DIDP nuclear transport
   DIDP; 2'-deoxyinosine-5'-diphosphate(3-) [cytosol] <-> DIDP; 2'-deoxyinosine-5'-diphosphate(3-) [nucleus]

17. DITP nuclear transport
   DITP(4-) [cytosol] <-> DITP(4-) [nucleus]

18. DNAD transport, nuclear trhough pore
   Deamino-NAD+ [cytosol] <-> Deamino-NAD+ [nucleus]

19. DTDP nuclear transport
   DTDP [cytosol] <-> DTDP [nucleus]

20. DTTP diffusion in nucleus
   DTTP [cytosol] <-> DTTP [nucleus]

21. DUDP nuclear transport
   DUDP [cytosol] <-> DUDP [nucleus]

22. DUMP nuclear transport
   DUMP [cytosol] <-> DUMP [nucleus]

23. Deoxyuridine  transport in nucleus
   Deoxyuridine [cytosol] <-> Deoxyuridine [nucleus]

24. GMP nuclear transport
   GMP [cytosol] <-> GMP [nucleus]

25. Hydrogen peroxide nuclear transport
   Hydrogen peroxide [cytosol] <-> Hydrogen peroxide [nucleus]

26. H2O transport  nuclear
   H2O [nucleus] <-> H2O [cytosol]

27. 4-hydroxyretinoic acid transport, Nuclear
   4 hydroxy retinoic acid [cytosol] <-> 4 hydroxy retinoic acid [nucleus]

28. IDP nuclear transport
   IDP [cytosol] <-> IDP [nucleus]

29. ITP nuclear transport
   ITP [cytosol] <-> ITP [nucleus]

30. L-lysine transport, nuclear
   L-Lysine [cytosol] <-> L-Lysine [nucleus]

31. Inositol 1,4-bisphosphate nuclear transport (diffusion)
   1D-myo-Inositol 1,4-bisphosphate [cytosol] <-> 1D-myo-Inositol 1,4-bisphosphate [nucleus]

32. Inositol 1-phosphate nuclear transport (diffusion)
   1D-myo-Inositol 1-phosphate [cytosol] <-> 1D-myo-Inositol 1-phosphate [nucleus]

33. Inositol hexakisphosphate nuclear transport  diffusion
   Myo-Inositol hexakisphosphate [cytosol] <-> Myo-Inositol hexakisphosphate [nucleus]

34. NAD transport  nuclear through pores
   NAD+ [nucleus] <-> NAD+ [cytosol]

35. Ammonia nuclear transport
   Ammonium [cytosol] <-> Ammonium [nucleus]

36. NICRNT transport, nuclear trhough pore
   Nicotinate D-ribonucleotide [cytosol] <-> Nicotinate D-ribonucleotide [nucleus]

37. NMN transport, nuclear trhough pore
   NMN [cytosol] <-> NMN [nucleus]

38. Superoxide anion transport via diffusion (nucleus)
   Superoxide anion [cytosol] <-> Superoxide anion [nucleus]

39. O2 transport (diffusion), nucleus
   O2 [cytosol] <-> O2 [nucleus]

40. 4-oxo-retinoic acid transport, Nuclear
   4-oxo-retonoic acid [cytosol] <-> 4-oxo-retonoic acid [nucleus]

41. 13-cis-4-oxo-retinoic acid transport, Nuclear
   13-cis-oxo-retinoic acid [cytosol] <-> 13-cis-oxo-retinoic acid [nucleus]

42. Phosphatidate transport, nuclear
   Phosphatidic acid (homo sapiens) [cytosol] <-> Phosphatidic acid (homo sapiens) [nucleus]

43. Phosphatidylinositol nuclear transport (diffusion)
   Phosphatidylinositol (homo sapiens) [cytosol] <-> Phosphatidylinositol (homo sapiens) [nucleus]

44. Phosphatidylinositol 4,5-bisphosphate nuclear transport (diffusion)
   Phosphatidylinositol 4,5-bisphosphate (Homo sapiens) [cytosol] <-> Phosphatidylinositol 4,5-bisphosphate (Homo sapiens) [nucleus]

45. Phosphatidylinositol 4-phosphate nuclear transport (diffusion)
   1-Phosphatidyl-1D-myo-inositol 4-phosphate (Homo sapiens) [cytosol] <-> 1-Phosphatidyl-1D-myo-inositol 4-phosphate (Homo sapiens) [nucleus]

46. Phosphate transport, nuclear
   Phosphate [nucleus] <-> Phosphate [cytosol]

47. 5-diphosphatidylinositol pentakisphosphate nuclear transport (diffusion)
   5 Diphosphoinositol pentakisphosphate [cytosol] <-> 5 Diphosphoinositol pentakisphosphate [nucleus]

48. Retinoate transport, nuclear
   Retinoate [cytosol] <-> Retinoate [nucleus]

49. 13-cis-retinoic acid transport, nuclear
   13-cis-retinoate [cytosol] <-> 13-cis-retinoate [nucleus]

50. Uridine  transport in nucleus
   Uridine [cytosol] <-> Uridine [nucleus]

51. UTP diffusion in nucleus
   UTP [cytosol] <-> UTP [nucleus]

52. Transport reaction
   Diphosphate [cytosol] <-> Diphosphate [nucleus]

53. Tanslocation of 1-alpha,25-Dihydroxyvitamin D3 to nucleus
   1-alpha,25-Dihydroxyvitamin D3 [cytosol] -> 1-alpha,25-Dihydroxyvitamin D3 [nucleus]

54. Transport of GABA
   4-Aminobutanoate [cytosol] -> 4-Aminobutanoate [nucleus]

55. UDPgalactose Transport (Nuclear)
   UDPgalactose [cytosol] -> UDPgalactose [nucleus]

56. Phosphatidylcholine Scramblase
   Phosphatidylcholine (homo sapiens) [cytosol] <-> Phosphatidylcholine (homo sapiens) [nucleus]

57. Choline Phosphate Intracellular Transport
   Choline phosphate [cytosol] <-> Choline phosphate [nucleus]

58. Sphinganine Intracellular Transport
   Sphinganine [cytosol] <-> Sphinganine [nucleus]

59. Sphingosine Intracellular Transport
   Sphingosine cytosol [cytosol] <-> Sphingosine cytosol [nucleus]

60. Transport of Gd1A
   GD1a (homo sapiens) [cytosol] <-> Gda1 Hs [nucleus]

61. Galactocerebroside Intracellular Transport
   Galactocerebroside (homo sapiens) [cytosol] <-> Galactocerebroside (homo sapiens) [nucleus]

62. Ceramide Transport Protei
   Ceramide (homo sapiens) [cytosol] <-> Ceramide (homo sapiens) [nucleus]

63. Transport of Gd1A
   GD1a (homo sapiens) [cytosol] -> GD1a (homo sapiens) [nucleus]

64. HMR 0984
   Arachidonic acid [cytosol] <-> Arachidonic acid [nucleus]

65. HMR 1095
   H+ [cytosol] <-> H+ [nucleus]

66. Prostaglandin-Endoperoxide Synthase
   H+ + NADPH + O2 + Timnodonic acid C20:5, n-3 -> 18R-HEPE + H2O + NADP+  (cytosol)
   Genes: PTGS2 or PTGS1

67. HMR 6617
   Reduced thioredoxin [cytosol] <-> Reduced thioredoxin [nucleus]

68. HMR 6619
   Oxidized thioredoxin [cytosol] <-> Oxidized thioredoxin [nucleus]

69. AMP transport via diffusion  cytosol to nucleus
   AMP [nucleus] <-> AMP [cytosol]

70. HMR 8476
   Deoxycytidine [cytosol] <-> Deoxycytidine [nucleus]
   Genes: SLC29A1 or SLC29A2

71. HMR 9674
   Diacylglycerol (homo sapiens) [nucleus] -> Diacylglycerol (homo sapiens) [cytosol]

Genes: PTGS2, PTGS1, SLC29A1, SLC29A2

Subsystem: Transport, nuclear